MD1_refined (SystemsBioinformatics/pub-data): genome-scale metabolic model of Pseudomonas putida KT2440
File MD1_refined.mat in the GitHub repository SystemsBioinformatics/pub-data.

The model has 778 reactions, 785 metabolites and 729 genes. Metabolites by compartment: cytosol 647, periplasm 110, extracellular space 28.

Subsystems (reactions, genes):
- MetaDraft reactions bigg2v1-psd: 777, 729
- Transport: 69, 98
- Glycerophospholipid Metabolism: 60, 14
- Purine Metabolism: 52, 32
- Fatty Acid  Biosynthesis: 46, 12
- Fatty Acid Metabolism: 36, 12
- Porphyrin and Chlorophyll Metabolism: 33, 32
- Pyrimidine Metabolism: 33, 23
- B-Ketoadipate pathway: 26, 28
- PHAs Metabolism: 26, 5
- Arginine and Proline Metabolism: 24, 38
- Glycine, Serine and threonine metabolism: 23, 42
- Glycolysis: 22, 26
- Phenylalanine Tyrosine Tryptophan Biosynthesis: 20, 24
- Glutamate Metabolism: 18, 22
- TCA Cycle: 16, 22
- Lysine Metabolism: 15, 24
- Methionine Metabolism: 15, 14
- Histidine Metabolism: 15, 16
- Pantothenate and CoA Biosynthesis: 12, 14
- Sulfur Metabolism: 12, 12
- Urea cycle/amino group metabolism: 11, 14
- Valine, Leucine, and Isoleucine Metabolism: 11, 11
- Lysine Biosynthesis: 11, 13
- Folate Biosynthesis: 10, 10
- Steroid biosynthesis: 10, 9
- Gluconeogenesis: 9, 11
- Riboflavin Metabolism: 9, 9
- Oxidative Phosphorylation: 9, 45
- Valine, leucine and isoleucine degradation: 9, 9
- Vitamin B6 Metabolism: 8, 8
- Nicotinate and Nicotinamide: 8, 8
- Homogentisate Pathway: 7, 8
- Alanine and Aspartate Metabolism: 7, 7
- Pentose Phosphate Pathway: 7, 6
- Peptidoglycan Biosynthesis: 6, 7
- One Carbon pool by folate: 6, 8
- Phenylacetyl-CoA pathway: 6, 13
- Propanoate Metabolism: 5, 5
- Aminosugar Metabolism: 5, 4
- Cysteine Metabolism: 4, 4
- Nitrogen Metabolism: 4, 7
- Glycolate metabolism: 4, 6
- Synthesis and degradation of Ketones Bodies: 3, 4
- Ribose Metabolism: 3, 3
- Thiamine Metabolism: 2, 2
- Methane Metabolism: 2, 8
- Fructose Metabolism: 2, 3
- Pyruvate Met: 2, 2
- Other: 1, 3
- Gallic acid Metabolism: 1, 1
- Purine metabolism: 1, 1
- Glutathione Metabolism: 1, 3
- others: 1, 2
- Glycine and Serine Metabolism: 1, 1
- Glutamate metabolism: 1, 1
- Reactions with no subsystem: 1, 0

Biomass reaction BiomassKT TEMP: 0.05 5-Methyltetrahydrofolate + 5e-05 Acetyl-CoA + 0.488 L-Alanine + 0.001 AMP + 0.281 L-Arginine + 0.229 L-Asparagine + 0.229 L-Aspartate + 45.7318 ATP + 6e-06 Coenzyme A + 0.0005 Cyclopropane phosphatidylethanolamine (dihexadec-9,10-cyclo-anoyl, n-C16:0 cyclo) + 0.0005 Cyclopropane phosphatidylethanolamine (dioctadec-11,12-cyclo-anoyl, n-C18:0 cyclo) + 0.0005 Cyclopropane phosphatidylglycerol (dihexadec-9,10-cyclo-anoyl, n-C16:0 cyclo) + 0.0005 Cyclopropane phosphatidylglycerol (dioctadec-11,12-cyclo-anoyl, n-C18:0 cyclo) + 0.126 CTP + 0.087 L-Cysteine + 0.0247 DATP + 0.0254 DCTP + 0.0254 DGTP + 0.0247 DTTP + 1e-05 Flavin adenine dinucleotide oxidized + 0.25 L-Glutamine + 0.25 L-Glutamate + 0.582 Glycine + 0.203 GTP + 45.5608 H2O + 0.0005 Heme O + 0.09 L-Histidine + 0.276 L-Isoleucine + 0.428 L-Leucine + 0.326 L-Lysine + 0.146 L-Methionine + 0.00215 Nicotinamide adenine dinucleotide + 5e-05 Nicotinamide adenine dinucleotide - reduced + 0.00013 Nicotinamide adenine dinucleotide phosphate + 0.0004 Nicotinamide adenine dinucleotide phosphate - reduced + 0.0005 Phosphatidylethanolamine (didodecanoyl, n-C12:0) + 0.0005 Phosphatidylethanolamine (dihexadecanoyl, n-C16:0) + 0.0005 Phosphatidylethanolamine (dihexadec-9enoyl, n-C16:1) + 0.0005 Phosphatidylethanolamine (dioctadecanoyl, n-C18:0) + 0.0005 Phosphatidylethanolamine (dioctadec-11-enoyl, n-C18:1) + 0.0005 Phosphatidylglycerol (didodecanoyl, n-C12:0) + 0.0005 Phosphatidylglycerol (dihexadecanoyl, n-C16:0) + 0.0005 Phosphatidylglycerol (dioctadecanoyl, n-C18:0) + 0.176 L-Phenylalanine + 0.21 L-Proline + 0.035 Putrescine + 0.205 L-Serine + 0.0005 Siroheme + 3e-06 Succinyl-CoA + 0.241 L-Threonine + 0.054 L-Tryptophan + 0.131 L-Tyrosine + 0.003 UDPglucose + 0.136 UTP + 0.402 L-Valine => 45.5608 ADP + 45.5603 H+ + 45.5628 Phosphate + 0.7302 Diphosphate